Pantothenate and CoA biosynthesis in Carnobacterium maltaromaticum
Subsystem of Carnobacterium_maltaromaticum_A42_bc86_testmultiplegenomes (TheMEMOLab/SalmonMicrobialGenomeAtlas_SMGA), a genome-scale metabolic model of Carnobacterium maltaromaticum. It holds 10 reactions and 11 genes.
The model file names no subsystems; reactions are grouped by the subsystem or pathway that their identifiers have in BiGG, VMH, KEGG or MetaCyc, so a group may be only a fragment of its pathway.

1. ATP pantothenate 4 phosphotransferase, EC 2.7.1.33, 2.7.1.34
   ATP + Pantetheine → ADP + H+ + Pantetheine 4'-phosphate  (cytosol)
   Genes: Carnobacterium_maltaromaticum_A42_bc86__testmultiplegenomes.RAST.CDS.3606 or Carnobacterium_maltaromaticum_A42_bc86__testmultiplegenomes.RAST.CDS.3608 or Carnobacterium_maltaromaticum_A42_bc86__testmultiplegenomes.RAST.CDS.3607

2. ATP pantetheine 4 phosphate adenylyltransferase, EC 2.7.7.3
   ATP + Pantetheine 4'-phosphate → Diphosphate + Dephospho-CoA  (cytosol)
   Genes: Carnobacterium_maltaromaticum_A42_bc86__testmultiplegenomes.RAST.CDS.1779 or Carnobacterium_maltaromaticum_A42_bc86__testmultiplegenomes.RAST.CDS.1778

3. ATP dephospho CoA 3 phosphotransferase, EC 2.7.1.24
   ATP + Dephospho-CoA → ADP + H+ + CoA  (cytosol)
   Genes: Carnobacterium_maltaromaticum_A42_bc86__testmultiplegenomes.RAST.CDS.1467

4. 2 3 Dihydroxy 3 methylbutanoate NADP plus oxidoreductase isomerizing, EC 1.1.1.86
   H+ + NADPH + alac_S ⇌ NADP+ + (R)-2,3-Dihydroxy-3-methylbutanoate  (cytosol)
   Genes: Carnobacterium_maltaromaticum_A42_bc86__testmultiplegenomes.RAST.CDS.4566

5. 2 3 Dihydroxy 3 methylbutanoate hydro lyase, EC 4.2.1.9
   (R)-2,3-Dihydroxy-3-methylbutanoate → H2O + 3-Methyl-2-oxobutanoate  (cytosol)
   Genes: Carnobacterium_maltaromaticum_A42_bc86__testmultiplegenomes.RAST.CDS.4570

6. CoA apo acyl carrier protein pantetheinephosphotransferase, EC 2.7.8.-, 2.7.8.7
   CoA + Apoprotein ⇌ Adenosine 3',5'-bisphosphate + ACP  (cytosol)
   Genes: Carnobacterium_maltaromaticum_A42_bc86__testmultiplegenomes.RAST.CDS.804

7. ATP pantothenate 4 phosphotransferase, EC 2.7.1.33
   ATP + pnto_R → ADP + H+ + D-4'-Phosphopantothenate  (cytosol)
   Genes: Carnobacterium_maltaromaticum_A42_bc86__testmultiplegenomes.RAST.CDS.3607 or Carnobacterium_maltaromaticum_A42_bc86__testmultiplegenomes.RAST.CDS.3606 or Carnobacterium_maltaromaticum_A42_bc86__testmultiplegenomes.RAST.CDS.3608

8. 4 Phosphopantothenate L cysteine ligase, EC 6.3.2.5
   CTP + L-Cysteine + D-4'-Phosphopantothenate → 2 H+ + Diphosphate + CMP + N-((R)-4-Phosphopantothenoyl)-L-cysteine  (cytosol)
   Genes: Carnobacterium_maltaromaticum_A42_bc86__testmultiplegenomes.RAST.CDS.1869 or Carnobacterium_maltaromaticum_A42_bc86__testmultiplegenomes.RAST.CDS.1870

9. N R 4 Phosphopantothenoyl L cysteine carboxy lyase, EC 4.1.1.36
   H+ + N-((R)-4-Phosphopantothenoyl)-L-cysteine → CO2 + Pantetheine 4'-phosphate  (cytosol)
   Genes: Carnobacterium_maltaromaticum_A42_bc86__testmultiplegenomes.RAST.CDS.1869 or Carnobacterium_maltaromaticum_A42_bc86__testmultiplegenomes.RAST.CDS.1870

10. 4 Phosphopantothenate L cysteine ligase, EC 6.3.2.5, 6.3.2.51
   ATP + L-Cysteine + D-4'-Phosphopantothenate → 2 H+ + Diphosphate + AMP + N-((R)-4-Phosphopantothenoyl)-L-cysteine  (cytosol)
   Genes: Carnobacterium_maltaromaticum_A42_bc86__testmultiplegenomes.RAST.CDS.1869 or Carnobacterium_maltaromaticum_A42_bc86__testmultiplegenomes.RAST.CDS.1870

Genes: Carnobacterium_maltaromaticum_A42_bc86__testmultiplegenomes.RAST.CDS.1467, Carnobacterium_maltaromaticum_A42_bc86__testmultiplegenomes.RAST.CDS.4570, Carnobacterium_maltaromaticum_A42_bc86__testmultiplegenomes.RAST.CDS.3606, Carnobacterium_maltaromaticum_A42_bc86__testmultiplegenomes.RAST.CDS.3608, Carnobacterium_maltaromaticum_A42_bc86__testmultiplegenomes.RAST.CDS.3607, Carnobacterium_maltaromaticum_A42_bc86__testmultiplegenomes.RAST.CDS.1779, Carnobacterium_maltaromaticum_A42_bc86__testmultiplegenomes.RAST.CDS.1778, Carnobacterium_maltaromaticum_A42_bc86__testmultiplegenomes.RAST.CDS.4566, Carnobacterium_maltaromaticum_A42_bc86__testmultiplegenomes.RAST.CDS.1869, Carnobacterium_maltaromaticum_A42_bc86__testmultiplegenomes.RAST.CDS.1870, Carnobacterium_maltaromaticum_A42_bc86__testmultiplegenomes.RAST.CDS.804